Pathway: RNA degradation - Chlamydia trachomatis L1/1322/p2
KEGG pathway ctrp03018
Organism: Chlamydia trachomatis L1/1322/p2 (Prokaryotes > Bacteria > Chlamydiota > Chlamydia)
The steps and any description are KEGG's general ones. This genome's genes are matched to them by orthology.
Class: Genetic Information Processing > Folding, sorting and degradation

[Genes]
L11322_00615: enolase [K01689; EC 4.2.1.11]
L11322_00896: polynucleotide phosphorylase/polyadenylase [K00962; EC 2.7.7.8]
L11322_00412: exoribonuclease R [K12573; EC 3.1.13.1]
L11322_00516: hypothetical protein [K03628]
L11322_00207: diphosphate--fructose-6-phosphate 1-phosphotransferase [K00850; EC 2.7.1.11]
L11322_00411: molecular chaperone DnaK [K04043]
L11322_00111: chaperonin GroEL [K04077; EC 5.6.1.7]
L11322_00425: poly(A) polymerase I [K00970; EC 2.7.7.19]
L11322_00744: tRNA CCA-pyrophosphorylase [K00974; EC 2.7.7.72, 3.1.3.-, 3.1.4.-]
